A KEGG organism pathway
Organism: Thauera humireducens SgZ-1 (Prokaryotes > Bacteria > Betaproteobacteria > Thauera)
Derived from the reference map by orthology, which does not show that the pathway is active here.

Reaction sequence 1:
1. Sulfate => Adenylyl sulfate. ATP + Sulfate <=> Diphosphate + Adenylyl sulfate (R00529, EC 2.7.7.4). Catalysed by bifunctional enzyme CysN/CysC: AC731_008675, AC731_011110; sulfate adenylyltransferase subunit 1: AC731_017345; sulfate adenylyltransferase subunit 2: AC731_008670, AC731_011115, AC731_017350.
2. Adenylyl sulfate => 3'-Phosphoadenylyl sulfate. ATP + Adenylyl sulfate <=> ADP + 3'-Phosphoadenylyl sulfate (R00509, EC 2.7.1.25). Catalysed by bifunctional enzyme CysN/CysC: AC731_008675, AC731_011110.
3. 3'-Phosphoadenylyl sulfate => Sulfite. Thioredoxin + 3'-Phosphoadenylyl sulfate <=> Thioredoxin disulfide + Sulfite + Adenosine 3',5'-bisphosphate (R02021, EC 1.8.4.8). Catalysed by phosphoadenosine phosphosulfate reductase: AC731_017355.
4. Sulfite => Hydrogen sulfide. Hydrogen sulfide + 3 NADP+ + 3 H2O <=> Sulfite + 3 NADPH + 3 H+ (R00858, EC 1.8.1.2). Catalysed by sulfite reductase (NADPH) hemoprotein beta-component: AC731_017365.

Further reactions:
* Thiosulfate => Sulfate. Thiosulfate + 5 H2O + 8 Ferricytochrome c <=> 2 Sulfate + 8 Ferrocytochrome c + 10 H+ (R10151). Catalysed by L-cysteine S-thiosulfotransferase: AC731_000130, AC731_002730; L-cysteine S-thiosulfotransferase: AC731_000135, AC731_002725; S-sulfosulfanyl-L-cysteine sulfohydrolase: AC731_000140; sulfane dehydrogenase subunit SoxC: AC731_000110; sulfur-oxidizing protein SoxY: AC731_000120, AC731_002740, AC731_004790, AC731_009680; sulfur-oxidizing protein SoxZ: AC731_000125, AC731_002735; S-disulfanyl-L-cysteine oxidoreductase SoxD: AC731_000115.
* Hydrogen sulfide => Sulfur. Hydrogen sulfide + 2 Ferricytochrome c <=> Sulfur + 2 Ferrocytochrome c + 2 H+ (R09499, EC 1.8.2.3). Catalysed by sulfide dehydrogenase [flavocytochrome c] flavoprotein chain: AC731_000095, AC731_002570; cytochrome subunit of sulfide dehydrogenase: AC731_000100, AC731_002565.
* Hydrogen sulfide => L-Cysteine. O-Acetyl-L-serine + Hydrogen sulfide <=> L-Cysteine + Acetate (R00897, EC 2.5.1.47). Catalysed by cysteine synthase: AC731_015620.
* Links Tetrathionate and Thiosulfate. Tetrathionate + 2 e- <=> 2 Thiosulfate (R10150). Catalysed by tetrathionate reductase subunit A: AC731_000475; tetrathionate reductase subunit B: AC731_000465; tetrathionate reductase subunit C: AC731_000470.

This pathway is Sulfur cycle - Thauera humireducens SgZ-1.
KEGG pathway thu01320
Class: Pathway map

Sulfur is one of the six most common chemical elements CHNOPS that constitute living organisms. This map shows a biogeochemical cycle of sulfur compounds and how different microorganisms are responsible for chemical transformations under different environments including atmospheric, hydrospheric and lithospheric environments. Details of chemical reactions and responsible enzymes are shown in map00920 for Sulfur metabolism. Here chemical transformations are represented by KEGG modules, including sulfur reduction from elemental sulfur to hydrogen sulfide by sulfur-reducing bacteria and archaea, sulfide oxidation from hydrogen sulfide to elemental sulfur by sulfur-oxidizing phototrophs, sulfur oxidataion from thiosulfate to sulfate by sulfur-oxidizing chemotrophs, dissimilatory sulfate reduction by sulfate-reducing bacteria and archaea, and assimilatory sulfate reduction by both prokaryotes and eukaryotes excluding animals.

Modules complete in this genome:
* Cysteine biosynthesis, serine => cysteine (M00021)
* Sulfur oxidation, SOX system, thiosulfate => sulfate (M00595)
* Sulfide oxidation, sulfide => sulfur (M00985)
